Thiamine metabolism in Enterococcus faecium E1071
Subsystem of AGORA2 Enterococcus faecium E1071, a genome-scale metabolic model of Enterococcus faecium E1071, version 2.01. It holds 7 reactions and 13 genes.

1. tRNA uracil 4-sulfurtransferase
   Adenylyl-[ThiS protein] + S-sulfanylcysteine-[IscS protein] + Nicotinamide adenine dinucleotide phosphate - reduced <-> AMP + HS-[IscS protein] + Nicotinamide adenine dinucleotide phosphate + Thiocarboxy-[ThiS protein]  (cytosol)
   Genes: 535205.4.389_15.peg

2. thiazole phosphate synthesis
   ATP + L-cysteine + 1-deoxy-D-xylulose 5-phosphate + L-tyrosine -> 4-Hydroxy-benzyl alcohol + 4-Methyl-5-(2-phosphoethyl)-thiazole + L-alanine + AMP + Carbon dioxide + Water + proton + Diphosphate  (cytosol)
   Genes: unknown genes and (E6A31_RS02360 [WP_002286736.1] or EFME1071_RS05565 or EFME1071_RS12155 or E6A31_RS02355 [WP_002295158.1] or WP_002295167.1) and unknown genes

3. Thiamin Pyrophosphokinase (Ec 2.7.6.2)
   ATP + Thiamin -> AMP + proton + Thiamine diphosphate  (cytosol)
   Genes: EFME1071_RS16130

4. thiaminase, EC 3.5.99.2
   Water + Thiamin -> 4-Amino-5-hydroxymethyl-2-methylpyrimidine + 4-Methyl-5-(2-hydroxyethyl)-thiazole + proton  (cytosol)
   Genes: WP_002294592.1 or EFME1071_RS09055

5. hydroxymethylpyrimidine kinase (ATP), EC 2.7.1.49
   4-Amino-5-hydroxymethyl-2-methylpyrimidine + ATP -> 4-Amino-2-methyl-5-phosphomethylpyrimidine + ADP + proton  (cytosol)
   Genes: EFME1071_RS07390

6. phosphomethylpyrimidine kinase, EC 2.7.4.7
   4-Amino-2-methyl-5-phosphomethylpyrimidine + ATP -> 2-Methyl-4-amino-5-hydroxymethylpyrimidine diphosphate + ADP  (cytosol)
   Genes: 535205.4.749_18.peg

7. thiamine-phosphate kinase, EC 2.7.4.16
   ATP + Thiamin monophosphate -> ADP + Thiamine diphosphate  (cytosol)
   Genes: E6A31_RS01105 [WP_002288233.1] or EFME1071_RS06220